Transport, Outer Membrane in an organism or community that the file does not name
Subsystem of 168 (SBRG/bigg_models), a genome-scale metabolic model of an organism or community that the file does not name. It holds 46 reactions and 24 genes.

- 1,4-alpha-D-glucan [extracellular] → 1,4-alpha-D-glucan [periplasm]. 1,4-alpha-D-glucan transport via diffusion (extracellular to periplasm) irreversible (EC 2.4.1.161), encoded by UTI89_C4606.
- N-Acetylneuraminate [extracellular] ⇌ N-Acetylneuraminate [periplasm]. N-acetylneuraminate transport via diffusion (extracellular to periplasm), encoded by UTI89_C5007 or UTI89_C1001 or UTI89_C2497.
- Adenosine [extracellular] ⇌ Adenosine [periplasm]. Adenosine transport via diffusion (extracellular to periplasm), encoded by UTI89_C0433.
- H+ [periplasm] + Adenosylcobalamin [extracellular] → H+ [cytosol] + Adenosylcobalamin [periplasm]. Adenosylcobalimin transport via ton system (extermal), encoded by UTI89_C4561 and (UTI89_C1451 and UTI89_C3425 and UTI89_C3426).
- H+ [periplasm] + aerobactin minus Fe3 [periplasm] → H+ [cytosol] + aerobactin minus Fe3 [extracellular]. Aerobactin secretion (to extracellular), no gene assigned.
- H+ [periplasm] + Aerobactin [extracellular] → H+ [cytosol] + Aerobactin [periplasm]. Aerobactin transport via ton system (extracellular), no gene assigned.
- H+ [periplasm] + Cobinamide [extracellular] → Cobinamide [periplasm] + H+ [cytosol]. Cobinamide transport via ton system (extermal), encoded by UTI89_C4561 and (UTI89_C1451 and UTI89_C3425 and UTI89_C3426).
- H+ [periplasm] + Cob(I)alamin [extracellular] → H+ [cytosol] + Cob(I)alamin [periplasm]. Cob(1)alamin transport via ton system (extermal), encoded by UTI89_C4561 and (UTI89_C1451 and UTI89_C3425 and UTI89_C3426).
- H+ [periplasm] + Chloramphenicol [periplasm] → Chloramphenicol [extracellular] + H+ [cytosol]. Chloramphenicol transport via TolC system, encoded by UTI89_C0490 and UTI89_C2796 and UTI89_C3469.
- coprogen [extracellular] + H+ [periplasm] → coprogen [periplasm] + H+ [cytosol]. Coprogen transport via ton system (extracellular), encoded by UTI89_C1229 and (UTI89_C1451 and UTI89_C3425 and UTI89_C3426).
- H+ [extracellular] + Cu+ [cytosol] → H+ [cytosol] + Cu+ [extracellular]. Copper transport out via proton antiport, encoded by UTI89_C0572 and UTI89_C0573 and UTI89_C0574 and UTI89_C0575.
- Deoxyadenosine [extracellular] ⇌ Deoxyadenosine [periplasm]. Deoxyadenosine transport via diffusion (extracellular to periplasm), encoded by UTI89_C0433.
- Deoxycytidine [extracellular] ⇌ Deoxycytidine [periplasm]. Deoxycytidine transport via diffusion (extracellular to periplasm), encoded by UTI89_C0433.
- Dodecanoate (n-C12:0) [extracellular] → Dodecanoate (n-C12:0) [periplasm]. Fatty acid (dodecanoate) transport via facilitated irreversible diffusion (extracellular to periplasm), encoded by UTI89_C2629.
- doxorubicin [periplasm] + H+ [periplasm] → doxorubicin [extracellular] + H+ [cytosol]. Doxorubicin transport via TolC system, encoded by UTI89_C0490 and UTI89_C2796 and UTI89_C3469.
- Deoxyuridine [extracellular] ⇌ Deoxyuridine [periplasm]. Deoxyuridine transport via diffusion (extracellular to periplasm), encoded by UTI89_C0433.
- ferric 2,3-dihydroxybenzoylserine [extracellular] + H+ [periplasm] → ferric 2,3-dihydroxybenzoylserine [periplasm] + H+ [cytosol]. Ferric 2,3-dihydroxybenzoylserine transport via ton system (extracellular), encoded by (UTI89_C0808 and (UTI89_C1451 and UTI89_C3425 and UTI89_C3426)) or (UTI89_C2429 and (UTI89_C1451 and UTI89_C3425 and UTI89_C3426)).
- Fe(III)hydroxamate [extracellular] + H+ [periplasm] → Fe(III)hydroxamate [periplasm] + H+ [cytosol]. Fe(III)hydroxamine transport via ton system (extracellular), encoded by UTI89_C0166 and (UTI89_C1451 and UTI89_C3425 and UTI89_C3426).
- H+ [periplasm] + Ferrichrome [extracellular] → H+ [cytosol] + Ferrichrome [periplasm]. Ferrichrome transport via ton system (extracellular), encoded by UTI89_C0166 and (UTI89_C1451 and UTI89_C3425 and UTI89_C3426).
- Fe-enterobactin [extracellular] + H+ [periplasm] → Fe-enterobactin [periplasm] + H+ [cytosol]. Fe-enterobactin transport via ton system (extracellular), encoded by UTI89_C0584 and (UTI89_C1451 and UTI89_C3425 and UTI89_C3426).
- H+ [periplasm] + ferroxamine [extracellular] → H+ [cytosol] + ferroxamine [periplasm]. Ferroxamine transport via ton system (extracellular), encoded by UTI89_C0166 and (UTI89_C1451 and UTI89_C3425 and UTI89_C3426).
- fusidic acid [periplasm] + H+ [periplasm] → H+ [cytosol] + fusidic acid [extracellular]. Fusidic acid transport via TolC system, encoded by UTI89_C0490 and UTI89_C2796 and UTI89_C3469.
- D-Glucose [extracellular] → D-Glucose [periplasm]. GLCtexi, encoded by UTI89_C4606.
- Guanine [extracellular] ⇌ Guanine [periplasm]. Guanine transport via diffusion (extracellular to periplasm), encoded by UTI89_C0433.
- Hexadecanoate (n-C16:0) [extracellular] → Hexadecanoate (n-C16:0) [periplasm]. Hexadecanoate transport via facilitated irreversible diffusion (extracellular to periplasm), encoded by UTI89_C2629.
- Hexadecenoate (n-C16:1) [extracellular] → Hexadecenoate (n-C16:1) [periplasm]. Hexadecenoate transport via facilitated irreversible diffusion (extracellular to periplasm), encoded by UTI89_C2629.
- Inosine [extracellular] ⇌ Inosine [periplasm]. Inosine transport via diffusion (extracellular to periplasm), encoded by UTI89_C0433.
- Maltohexaose [extracellular] → Maltohexaose [periplasm]. Maltohexaose transport via diffusion (extracellular to periplasm) irreversible, encoded by UTI89_C4606.
- Maltopentaose [extracellular] → Maltopentaose [periplasm]. MaltopentaoseMaltotriose transport via diffusion (extracellular to periplasm) irreversible, encoded by UTI89_C4606.
- Maltotriose [extracellular] → Maltotriose [periplasm]. Maltotriose transport via diffusion (extracellular to periplasm) irreversible, encoded by UTI89_C4606.
- Maltotetraose [extracellular] → Maltotetraose [periplasm]. MaltotetraoseMaltotriose transport via diffusion (extracellular to periplasm) irreversible, encoded by UTI89_C4606.
- Maltose [extracellular] → Maltose [periplasm]. MaltoseMaltotriose transport via diffusion (extracellular to periplasm) irreversible, encoded by UTI89_C4606.
- H+ [periplasm] + minocycline [periplasm] → minocycline [extracellular] + H+ [cytosol]. Minocycline transport via TolC system, encoded by UTI89_C0490 and UTI89_C2796 and UTI89_C3469.
- myo-Inositol hexakisphosphate [extracellular] → myo-Inositol hexakisphosphate [periplasm]. Myo-inositol phosphate transport via diffusion (extracellular to periplasm), no gene assigned.
- octadecanoate (n-C18:0) [extracellular] → octadecanoate (n-C18:0) [periplasm]. Octadecanoate transport via facilitated irreversible diffusion (extracellular to periplasm), encoded by UTI89_C2629.
- octadecenoate (n-C18:1) [extracellular] → octadecenoate (n-C18:1) [periplasm]. Octadecenoate (n-C18:1) transport via facilitated irreversible diffusion (extracellular to periplasm), encoded by UTI89_C2629.
- Protoheme [periplasm] → Protoheme [extracellular]. Protoheme transport irreversible out via diffusion (periplasm to extracellular), no gene assigned.
- tetradecanoate (n-C14:0) [extracellular] → tetradecanoate (n-C14:0) [periplasm]. Tetradecanoate transport via facilitated irreversible diffusion (extracellular to periplasm), encoded by UTI89_C2629.
- tetradecenoate (n-C14:1) [extracellular] → tetradecenoate (n-C14:1) [periplasm]. Tetradecenoate transport via facilitated irreversible diffusion (extracellular to periplasm), encoded by UTI89_C2629.
- tetracycline [periplasm] + H+ [periplasm] → H+ [cytosol] + tetracycline [extracellular]. Tetracycline transport via TolC system, encoded by UTI89_C0490 and UTI89_C2796 and UTI89_C3469.
- Uridine [extracellular] ⇌ Uridine [periplasm]. Uridine transport via diffusion (extracellular to periplasm), encoded by UTI89_C0433.
- 4-Hydroxyphenylacetate [extracellular] ⇌ 4-Hydroxyphenylacetate [periplasm]. 4-hydroxyphenylacetate transport via diffusion (extracellular to periplasm), encoded by UTI89_C0282 or UTI89_C1001 or UTI89_C1618 or UTI89_C2497.
- novobiocin [extracellular] ⇌ novobiocin [periplasm]. Novobiocin transport via diffusion (extracellular to periplasm), spontaneous (no gene).
- H+ [periplasm] + novobiocin [periplasm] → H+ [cytosol] + novobiocin [extracellular]. Novobiocin transport via TolC system, encoded by UTI89_C0490 and UTI89_C2796 and UTI89_C3469.
- rifampin [extracellular] ⇌ rifampin [periplasm]. Rifampin transport via diffusion (extracellular to periplasm), spontaneous (no gene).
- H+ [periplasm] + rifampin [periplasm] → rifampin [extracellular] + H+ [cytosol]. Rifampin transport via TolC system, encoded by UTI89_C0490 and UTI89_C2796 and UTI89_C3469.

Genes: UTI89_C4606, UTI89_C5007, UTI89_C1001, UTI89_C2497, UTI89_C0433, UTI89_C4561, UTI89_C1451, UTI89_C3425, UTI89_C3426, UTI89_C0490, UTI89_C2796, UTI89_C3469, UTI89_C1229, UTI89_C0572, UTI89_C0573, UTI89_C0574, UTI89_C0575, UTI89_C2629, UTI89_C0808, UTI89_C2429, UTI89_C0166, UTI89_C0584, UTI89_C0282, UTI89_C1618